Metabolic pathways - Chamaea fasciata (wrentit) (part 8 of 10)
KEGG pathway cfai01100
Organism: Chamaea fasciata (wrentit) (Eukaryotes > Animals > Birds > Passeriformes)
Derived from the reference map by orthology, which does not show that the pathway is active here.
Only part of this genome's gene assignments is listed here.

## Further reactions
  dTTP <=> dTMP. dTTP + H2O <=> dTMP + Diphosphate (R11323, EC 3.6.1.9, 3.6.1.-). Catalysed by ectonucleotide pyrophosphatase/phosphodiesterase family member 1/3: ENPP1, ENPP3; putative bifunctional nucleoside triphosphate pyrophosphatase / methyltransferase: ASMTL.
  Thymidine <=> dTMP. dTMP + H2O <=> Thymidine + Orthophosphate (R01569, EC 3.1.3.5, 3.1.3.89). Catalysed by 5'-nucleotidase: NT5C1B, 136292260, NT5C2, NT5M, NT5C, NT5C1A, 136302804; 5'-deoxynucleotidase: HDDC2; 5'-nucleotidase: NT5E.
  Thomsen-Friedenreich antigen <=> Sialyl T antigen. CMP-N-acetylneuraminate + Thomsen-Friedenreich antigen <=> CMP + Sialyl T antigen (R05913, EC 2.4.3.4). Catalysed by beta-galactoside alpha-2,3-sialyltransferase (sialyltransferase 4A): ST3GAL1 (136285010); beta-galactoside alpha-2,3-sialyltransferase (sialyltransferase 4B): ST3GAL2 (136295798).
  Sialyl T antigen <=> (Gal)1 (GalNAc)1 (Neu5Ac)2 (Ser/Thr)1. CMP-N-acetylneuraminate + Sialyl T antigen <=> CMP + G00027 (R05914, EC 2.4.3.7). Catalysed by N-acetylgalactosaminide alpha-2,6-sialyltransferase (sialyltransferase 7D): ST6GALNAC4 (136299565).
  (GalNAc)1 (GlcNAc)1 (Ser/Thr)1 <=> (Gal)1 (GalNAc)1 (GlcNAc)1 (Ser/Thr)1. UDP-D-galactose + G00031 <=> UDP + G00032 (R07628, EC 2.4.1.-). Catalysed by beta-1,4-galactosyltransferase 5: B4GALT5.
  Biotin <=> Biotinyl-5'-AMP. ATP + Biotin <=> Diphosphate + Biotinyl-5'-AMP (R01074, EC 6.3.4.10, 6.3.4.11, 6.3.4.15, 6.3.4.9). Catalysed by biotin---protein ligase: HLCS (136285689).
  Biotinyl-5'-AMP <=> Holo-[carboxylase]. Biotinyl-5'-AMP + Apo-[carboxylase] <=> AMP + Holo-[carboxylase] (R05145, EC 6.3.4.10, 6.3.4.11, 6.3.4.15, 6.3.4.9). Catalysed by biotin---protein ligase: HLCS.
  HCO3- <=> CO2. HCO3- + H+ <=> CO2 + H2O (R10092, EC 4.2.1.1). Catalysed by carbonic anhydrase 2: 136287005; carbonic anhydrase 4: CA4 (136299916).
  Starch <=> Dextrin. Starch <=> Dextrin + Maltose (R02112, EC 3.2.1.1). Catalysed by alpha-amylase: 136294532.
  Maltodextrin <=> Maltose. Maltodextrin + H2O <=> Maltose (R11262, EC 3.2.1.1). Catalysed by alpha-amylase: 136294532.
  Maltose <=> D-Glucose. Maltose + H2O <=> 2 D-Glucose (R00028, EC 3.2.1.20). Catalysed by lysosomal alpha-glucosidase: 136297941, GAA; neutral alpha-glucosidase C: GANC.
  S-Adenosyl-L-homocysteine <=> S-Adenosyl-L-methionine. S-Adenosyl-L-methionine + Glycine <=> S-Adenosyl-L-homocysteine + Sarcosine (R00367, EC 2.1.1.20). Catalysed by glycine N-methyltransferase: GNMT (136286245).
  6-Pyruvoyltetrahydropterin <=> 6-Lactoyl-5,6,7,8-tetrahydropterin. 6-Lactoyl-5,6,7,8-tetrahydropterin + NADP+ <=> 6-Pyruvoyltetrahydropterin + NADPH + H+ (R04285, EC 1.1.1.184, 1.1.1.21). Catalysed by aldehyde reductase: 136290036; carbonyl reductase 1: CBR1 (136285696).
  Tetrahydrobiopterin <=> Dihydrobiopterin. Dihydrobiopterin + NADH + H+ <=> Tetrahydrobiopterin + NAD+ (R01793, EC 1.5.1.34). Catalysed by dihydropteridine reductase: QDPR (136290988).
  7,8-Dihydrobiopterin <=> Sepiapterin. 7,8-Dihydrobiopterin + NADP+ <=> Sepiapterin + NADPH + H+ (R02975, EC 1.1.1.184). Catalysed by carbonyl reductase 1: CBR1.
  Tetrahydrobiopterin <=> Dihydrobiopterin. Dihydrobiopterin + NADPH + H+ <=> Tetrahydrobiopterin + NADP+ (R01794, EC 1.5.1.34). Catalysed by dihydropteridine reductase: QDPR.
  Tetrahydrobiopterin <=> 4a-Hydroxytetrahydrobiopterin. L-Phenylalanine + Tetrahydrobiopterin + Oxygen <=> L-Tyrosine + 4a-Hydroxytetrahydrobiopterin (R07211, EC 1.14.16.1). Catalysed by phenylalanine-4-hydroxylase: PAH.
  4a-Hydroxytetrahydrobiopterin <=> Dihydrobiopterin. 4a-Hydroxytetrahydrobiopterin <=> Dihydrobiopterin + H2O (R04734, EC 4.2.1.96). Catalysed by 4a-hydroxytetrahydrobiopterin dehydratase: PCBD1 (136294272), PCBD2 (136297333).
  Tetrahydrobiopterin <=> 4a-Hydroxytetrahydrobiopterin. L-Tyrosine + Tetrahydrobiopterin + Oxygen <=> 3,4-Dihydroxy-L-phenylalanine + 4a-Hydroxytetrahydrobiopterin (R07212, EC 1.14.16.2). Catalysed by tyrosine 3-monooxygenase: 136290343, TH.
  Tetrahydrobiopterin <=> 4a-Hydroxytetrahydrobiopterin. L-Tryptophan + Tetrahydrobiopterin + Oxygen <=> 5-Hydroxy-L-tryptophan + 4a-Hydroxytetrahydrobiopterin (R07213, EC 1.14.16.4). Catalysed by tryptophan 5-monooxygenase: TPH2, TPH1.
  Tetrahydrobiopterin <=> 6-(1'-Hydroxy-2'-oxopropyl)-tetrahydropterin. Tetrahydrobiopterin + NADP+ <=> 6-(1'-Hydroxy-2'-oxopropyl)-tetrahydropterin + NADPH + H+ (R11764, EC 1.1.1.21). Catalysed by aldehyde reductase: 136290036.
  Tetrahydrobiopterin <=> 7,8-Dihydrobiopterin. Tetrahydrobiopterin + NADP+ <=> 7,8-Dihydrobiopterin + NADPH + H+ (R11765, EC 1.5.1.3). Catalysed by dihydrofolate reductase: DHFR.
  N-Acetylneuraminate <=> N-Acetyl-D-mannosamine. N-Acetylneuraminate <=> N-Acetyl-D-mannosamine + Pyruvate (R01811, EC 4.1.3.3). Catalysed by N-acetylneuraminate lyase: NPL (136294482).
  Very-long-chain acyl-CoA <=> Very-long-chain trans-2,3-dehydroacyl-CoA. Very-long-chain acyl-CoA + NADP+ <=> Very-long-chain trans-2,3-dehydroacyl-CoA + NADPH + H+ (R10828, EC 1.3.1.93). Catalysed by very-long-chain enoyl-CoA reductase: 136294577, TECR (136304778).
  Sphinganine <=> Sphinganine 1-phosphate. ATP + Sphinganine <=> ADP + Sphinganine 1-phosphate (R02976, EC 2.7.1.91). Catalysed by sphingosine kinase: SPHK1.
  Sphinganine 1-phosphate <=> Ethanolamine phosphate. Sphinganine 1-phosphate <=> Ethanolamine phosphate + Hexadecanal (R02464, EC 4.1.2.27). Catalysed by sphinganine-1-phosphate aldolase: SGPL1.
  Ethanolamine phosphate <=> Acetaldehyde. Ethanolamine phosphate + H2O <=> Acetaldehyde + Ammonia + Orthophosphate (R00748, EC 4.2.3.2). Catalysed by ethanolamine-phosphate phospho-lyase: ETNPPL (136291301).
  Sphinganine <=> Dihydroceramide. Dihydroceramide + H2O <=> Fatty acid + Sphinganine (R06518, EC 3.5.1.23). Catalysed by dihydroceramidase: ACER3 (136284996); acid ceramidase: ASAH1; neutral ceramidase: 136294179.
  Sphinganine <=> Sphinganine 1-phosphate. Sphinganine 1-phosphate + H2O <=> Sphinganine + Orthophosphate (R06520, EC 3.1.3.4). Catalysed by phospholipid phosphatase: PLPP1, PLPP3, PLPP2; sphingosine-1-phosphate phosphatase 1: SGPP1 (136292789); sphingosine-1-phosphate phosphotase 2: SGPP2 (136294995).
  Phytosphingosine <=> Phytoceramide. Phytoceramide + H2O <=> Fatty acid + Phytosphingosine (R06528, EC 3.5.1.23). Catalysed by acid ceramidase: ASAH1; neutral ceramidase: 136294179.
  N-Acylsphingosine <=> Ceramide 1-phosphate. ATP + N-Acylsphingosine <=> ADP + Ceramide 1-phosphate (R01495, EC 2.7.1.138). Catalysed by ceramide kinase: CERK (136289292).
  N-Acylsphingosine <=> Sphingosine. Acyl-CoA + Sphingosine <=> CoA + N-Acylsphingosine (R01496, EC 2.3.1.291, 2.3.1.297, 2.3.1.298, 2.3.1.299). Catalysed by sphingoid base N-stearoyltransferase: CERS1; sphingoid base N-palmitoyltransferase: CERS6, CERS5; very-long-chain ceramide synthase: 136302212, CERS2; very-long-chain ceramide synthase / ultra-long-chain ceramide synthase: CERS3.
  Sphingosine <=> Psychosine. UDP-alpha-D-galactose + Sphingosine <=> UDP + Psychosine (R01928, EC 2.4.1.47). Catalysed by ceramide galactosyltransferase: UGT8, 136293694.
  Sphingosine <=> Sphingosine 1-phosphate. Sphingosine 1-phosphate + H2O <=> Sphingosine + Orthophosphate (R06521, EC 3.1.3.4). Catalysed by phospholipid phosphatase: PLPP1, PLPP3, PLPP2; sphingosine-1-phosphate phosphatase 1: SGPP1; sphingosine-1-phosphate phosphotase 2: SGPP2.
  Sphingosine <=> Psychosine. Psychosine + H2O <=> D-Galactose + Sphingosine (R13179, EC 3.2.1.46). Catalysed by galactosylceramidase: GALC (136292639).
  N-Acylsphingosine <=> Glucosylceramide. Glucosylceramide + H2O <=> D-Glucose + N-Acylsphingosine (R01498, EC 3.2.1.45). Catalysed by non-lysosomal glucosylceramidase: GBA2 (136288160).
  N-Acylsphingosine <=> Sphingomyelin. Sphingomyelin + H2O <=> N-Acylsphingosine + Choline phosphate (R02541, EC 3.1.4.12). Catalysed by sphingomyelin phosphodiesterase: SMPD1 (136285730); sphingomyelin phosphodiesterase 2: SMPD2 (136301011); sphingomyelin phosphodiesterase 3: SMPD3 (136295821); sphingomyelin phosphodiesterase 4: SMPD4 (136298923); ectonucleotide pyrophosphatase/phosphodiesterase family member 7: ENPP7 (136299308).
  N-Acylsphingosine <=> Galactosylceramide. Galactosylceramide + H2O <=> D-Galactose + N-Acylsphingosine (R03617, EC 3.2.1.46). Catalysed by galactosylceramidase: GALC.
  Galactosylceramide <=> GM4. Galactosylceramide + N-Acetylneuraminate <=> GM4 + H2O (R04018, EC 3.2.1.18). Catalysed by sialidase-2/3/4: NEU4 (136295304), NEU2 (136295505), NEU3 (136303429).
  Galactosylceramide <=> Sulfatide. Sulfatide + H2O <=> Galactosylceramide + Sulfate (R04856, EC 3.1.6.8). Catalysed by arylsulfatase A: ARSA (136289133).
  N-Acylsphingosine <=> Ceramide 1-phosphate. Ceramide 1-phosphate + H2O <=> N-Acylsphingosine + Orthophosphate (R06522, EC 3.1.3.4). Catalysed by phospholipid phosphatase: PLPP1, PLPP3, PLPP2; sphingosine-1-phosphate phosphatase 1: SGPP1; sphingosine-1-phosphate phosphotase 2: SGPP2.
  N-Acylsphingosine <=> Sphingomyelin. N-Acylsphingosine + Phosphatidylcholine <=> Sphingomyelin + 1,2-Diacyl-sn-glycerol (R08969, EC 2.7.8.27). Catalysed by sphingomyelin synthase / ceramide phosphoethanolamine synthase / phosphatidylethanolamine phospholipase C: SGMS2 (136291308), SGMS1 (136294181).
  S-(Hydroxymethyl)glutathione <=> S-Formylglutathione. S-(Hydroxymethyl)glutathione + NAD+ <=> S-Formylglutathione + NADH + H+ (R06983, EC 1.1.1.284). Catalysed by S-(hydroxymethyl)glutathione dehydrogenase / alcohol dehydrogenase: 136291353.
  S-Formylglutathione <=> Formate. S-Formylglutathione + H2O <=> Formate + Glutathione (R00527, EC 3.1.2.12). Catalysed by S-formylglutathione hydrolase: ESD (136285247).
  (GalNAc)2 (GlcA)1 (S)2 <=> DWA-2. G12336 + H2O <=> DWA-2 + N-Acetylgalactosamine 4-sulfate (R07825, EC 3.2.1.35). Catalysed by hyaluronoglucosaminidase: SPAM1, 136290143, HYAL2, HYAL1, HYAL3.
  Molybdoenzyme molybdenum cofactor <=> Thio-molybdenum cofactor. Molybdoenzyme molybdenum cofactor + L-Cysteine + Reduced acceptor + H+ <=> Thio-molybdenum cofactor + L-Alanine + H2O + Acceptor (R11583, EC 2.8.1.9). Catalysed by molybdenum cofactor sulfurtransferase: MOCOS (136290875).
  3-Methoxy-4-hydroxyphenylacetaldehyde <=> Homovanillate. 3-Methoxy-4-hydroxyphenylacetaldehyde + NAD+ + H2O <=> Homovanillate + NADH + H+ (R04888, EC 1.2.1.5). Catalysed by aldehyde dehydrogenase (NAD(P)+): 136291930.
  3-Methoxy-4-hydroxyphenylacetaldehyde <=> Homovanillate. 3-Methoxy-4-hydroxyphenylacetaldehyde + NADP+ + H2O <=> Homovanillate + NADPH + H+ (R04889, EC 1.2.1.5). Catalysed by aldehyde dehydrogenase (NAD(P)+): 136291930.
  gamma-L-Glutamyl-L-cysteine <=> 5-Oxoproline + L-Cysteine (R02743, EC 4.3.2.9). Catalysed by gamma-glutamylcyclotransferase: GGCT (136295260).
  Propanoate <=> Propanoyl-CoA. ATP + Propanoate + CoA <=> AMP + Diphosphate + Propanoyl-CoA (R00925, EC 6.2.1.1, 6.2.1.17). Catalysed by acetyl-CoA synthetase: ACSS1, 136292581, ACSS2; propionyl-CoA synthetase: ACSS3 (136290215).
  D-Tagatose 6-phosphate <=> D-Tagatose 1,6-bisphosphate. D-Tagatose 6-phosphate + ATP <=> D-Tagatose 1,6-bisphosphate + ADP (R03236, EC 2.7.1.11). Catalysed by 6-phosphofructokinase 1: PFKL, PFKP, PFKM.
  D-Tagatose 6-phosphate <=> D-Tagatose 1,6-bisphosphate. CTP + D-Tagatose 6-phosphate <=> CDP + D-Tagatose 1,6-bisphosphate (R03237, EC 2.7.1.11). Catalysed by 6-phosphofructokinase 1: PFKL, PFKP, PFKM.
  D-Tagatose 6-phosphate <=> D-Tagatose 1,6-bisphosphate. UTP + D-Tagatose 6-phosphate <=> UDP + D-Tagatose 1,6-bisphosphate (R03238, EC 2.7.1.11). Catalysed by 6-phosphofructokinase 1: PFKL, PFKP, PFKM.
  D-Tagatose 6-phosphate <=> D-Tagatose 1,6-bisphosphate. ITP + D-Tagatose 6-phosphate <=> IDP + D-Tagatose 1,6-bisphosphate (R03239, EC 2.7.1.11). Catalysed by 6-phosphofructokinase 1: PFKL, PFKP, PFKM.
  D-myo-Inositol 1,4,5-trisphosphate <=> 1D-myo-Inositol 1,4-bisphosphate. D-myo-Inositol 1,4,5-trisphosphate + H2O <=> 1D-myo-Inositol 1,4-bisphosphate + Orthophosphate (R03394, EC 3.1.3.56). Catalysed by inositol polyphosphate 5-phosphatase INPP5J/K: INPP5K.
  myo-Inositol 4-phosphate <=> myo-Inositol. myo-Inositol 4-phosphate + H2O <=> myo-Inositol + Orthophosphate (R01186, EC 3.1.3.25). Catalysed by myo-inositol-1(or 4)-monophosphatase: IMPA1, IMPA2.
  D-myo-Inositol 1,4,5-trisphosphate <=> 1D-myo-Inositol 1,3,4,5-tetrakisphosphate. 1D-myo-Inositol 1,3,4,5-tetrakisphosphate + H2O <=> D-myo-Inositol 1,4,5-trisphosphate + Orthophosphate (R03434, EC 3.1.3.62). Catalysed by multiple inositol-polyphosphate phosphatase / 2,3-bisphosphoglycerate 3-phosphatase: MINPP1.
  1D-myo-Inositol 1,3,4,5-tetrakisphosphate <=> 1D-myo-Inositol 1,3,4-trisphosphate. ATP + 1D-myo-Inositol 1,3,4-trisphosphate <=> ADP + 1D-myo-Inositol 1,3,4,5-tetrakisphosphate (R03428, EC 2.7.1.159). Catalysed by inositol-1,3,4-trisphosphate 5/6-kinase / inositol-tetrakisphosphate 1-kinase: ITPK1.
  D-myo-Inositol 1,4,5-trisphosphate <=> 1D-myo-Inositol 1,4,5,6-tetrakisphosphate. ATP + D-myo-Inositol 1,4,5-trisphosphate <=> ADP + 1D-myo-Inositol 1,4,5,6-tetrakisphosphate (R05800, EC 2.7.1.151). Catalysed by inositol-polyphosphate multikinase: IPMK.
  1D-myo-Inositol 1,4,5,6-tetrakisphosphate <=> 1D-myo-Inositol 1,3,4,5,6-pentakisphosphate. ATP + 1D-myo-Inositol 1,4,5,6-tetrakisphosphate <=> ADP + 1D-myo-Inositol 1,3,4,5,6-pentakisphosphate (R05801, EC 2.7.1.151). Catalysed by inositol-polyphosphate multikinase: IPMK.
  4-Aminobutyraldehyde <=> 4-Aminobutanoate. 4-Aminobutyraldehyde + NADP+ + H2O <=> 4-Aminobutanoate + NADPH + H+ (R01986, EC 1.2.1.3). Catalysed by aldehyde dehydrogenase (NAD+): ALDH2, 136299824; aldehyde dehydrogenase family 9 member A1: ALDH9A1; aldehyde dehydrogenase family 7 member A1: ALDH7A1.
  4-Aminobutyraldehyde <=> 4-Aminobutanoate. 4-Aminobutyraldehyde + NAD+ + H2O <=> 4-Aminobutanoate + NADH + H+ (R02549, EC 1.2.1.3). Catalysed by aldehyde dehydrogenase (NAD+): ALDH2, 136299824; aldehyde dehydrogenase family 9 member A1: ALDH9A1; aldehyde dehydrogenase family 7 member A1: ALDH7A1.
  Putrescine <=> N-Acetylputrescine. Acetyl-CoA + Putrescine <=> CoA + N-Acetylputrescine (R01154, EC 2.3.1.57). Catalysed by diamine N-acetyltransferase: SAT1 (136285589).
  Spermidine <=> Spermine. S-Adenosylmethioninamine + Spermidine <=> 5'-Methylthioadenosine + Spermine (R02869, EC 2.5.1.22). Catalysed by spermine synthase: SMS (136285583).
  5-Hydroxy-L-tryptophan <=> 5-Hydroxy-N-formylkynurenine. 5-Hydroxy-L-tryptophan + Oxygen <=> 5-Hydroxy-N-formylkynurenine (R02702, EC 1.13.11.52). Catalysed by indoleamine 2,3-dioxygenase: 136302818.
  3-Methoxy-4-hydroxyphenylglycolaldehyde <=> 3-Methoxy-4-hydroxymandelate. 3-Methoxy-4-hydroxyphenylglycolaldehyde + NAD+ + H2O <=> 3-Methoxy-4-hydroxymandelate + NADH + H+ (R04891, EC 1.2.1.5). Catalysed by aldehyde dehydrogenase (NAD(P)+): 136291930.
  3-Methoxy-4-hydroxyphenylglycolaldehyde <=> 3-Methoxy-4-hydroxymandelate. 3-Methoxy-4-hydroxyphenylglycolaldehyde + NADP+ + H2O <=> 3-Methoxy-4-hydroxymandelate + NADPH + H+ (R04892, EC 1.2.1.5). Catalysed by aldehyde dehydrogenase (NAD(P)+): 136291930.
  3,4-Dihydroxymandelaldehyde <=> 3,4-Dihydroxyphenylethyleneglycol. 3,4-Dihydroxyphenylethyleneglycol + NAD+ <=> 3,4-Dihydroxymandelaldehyde + NADH + H+ (R04880, EC 1.1.1.1). Catalysed by S-(hydroxymethyl)glutathione dehydrogenase / alcohol dehydrogenase: 136291353.
  3,4-Dihydroxymandelaldehyde <=> 3,4-Dihydroxymandelate. 3,4-Dihydroxymandelaldehyde + NAD+ + H2O <=> 3,4-Dihydroxymandelate + NADH + H+ (R04882, EC 1.2.1.5). Catalysed by aldehyde dehydrogenase (NAD(P)+): 136291930.
  3,4-Dihydroxymandelaldehyde <=> 3,4-Dihydroxymandelate. 3,4-Dihydroxymandelaldehyde + NADP+ + H2O <=> 3,4-Dihydroxymandelate + NADPH + H+ (R04883, EC 1.2.1.5). Catalysed by aldehyde dehydrogenase (NAD(P)+): 136291930.
  3'-Phosphoadenylyl sulfate <=> Adenylyl sulfate. 3'-Phosphoadenylyl sulfate + H2O <=> Adenylyl sulfate + Orthophosphate (R00508, EC 3.1.3.7). Catalysed by 3'(2'), 5'-bisphosphate nucleotidase: BPNT1 (136286547); Golgi-resident PAP phosphatase: BPNT2 (136288144).
  D-Galactose <=> Galactitol. D-Galactose + NADH + H+ <=> Galactitol + NAD+ (R01093, EC 1.1.1.21). Catalysed by aldehyde reductase: 136290036.
  D-Galactose <=> Galactitol. D-Galactose + NADPH + H+ <=> Galactitol + NADP+ (R01095, EC 1.1.1.21). Catalysed by aldehyde reductase: 136290036.
  UDP-alpha-D-galactose <=> Lactose. UDP-alpha-D-galactose + D-Glucose <=> UDP + Lactose (R00503, EC 2.4.1.22). Catalysed by beta-1,4-galactosyltransferase 1: B4GALT1; beta-1,4-galactosyltransferase 2: B4GALT2.
  Lactose <=> alpha-D-Glucose + D-Galactose. Lactose + H2O <=> alpha-D-Glucose + D-Galactose (R01678, EC 3.2.1.108, 3.2.1.23). Catalysed by lactase-phlorizin hydrolase: LCT (136293522); beta-galactosidase: GLB1.
  Raffinose <=> Sucrose. Raffinose + H2O <=> D-Galactose + Sucrose (R01103, EC 3.2.1.22). Catalysed by alpha-galactosidase: GLA (136300273).
  Melibiose <=> D-Glucose. Melibiose + H2O <=> D-Galactose + D-Glucose (R01101, EC 3.2.1.22). Catalysed by alpha-galactosidase: GLA.
  D-Gal alpha 1->6D-Gal alpha 1->6D-Glucose <=> D-Galactose. D-Gal alpha 1->6D-Gal alpha 1->6D-Glucose + H2O <=> D-Galactose + Melibiose (R05549, EC 3.2.1.22). Catalysed by alpha-galactosidase: GLA.
  Raffinose <=> Stachyose. Stachyose + H2O <=> Raffinose + D-Galactose (R03634, EC 3.2.1.22). Catalysed by alpha-galactosidase: GLA.
  1-Alkyl-2-acylglycerol <=> 1-Alkyl-2-acylglycerophosphoethanolamine. CDP-ethanolamine + 1-Alkyl-2-acylglycerol <=> CMP + 1-Alkyl-2-acylglycerophosphoethanolamine (R06364, EC 2.7.8.1). Catalysed by ethanolaminephosphotransferase: SELENOI, 136288477; choline/ethanolamine phosphotransferase: CEPT1.
  sn-Glycerol 3-phosphate <=> Glycerone phosphate. sn-Glycerol 3-phosphate + NAD+ <=> Glycerone phosphate + NADH + H+ (R00842, EC 1.1.1.8). Catalysed by glycerol-3-phosphate dehydrogenase (NAD+): 136293484, GPD1L (136295453), GPD1 (136303742).
  sn-Glycerol 3-phosphate <=> Glycerol. ATP + Glycerol <=> ADP + sn-Glycerol 3-phosphate (R00847, EC 2.7.1.30). Catalysed by glycerol kinase: GK (136285602).
  sn-Glycerol 3-phosphate <=> Glycerone phosphate. sn-Glycerol 3-phosphate + FAD <=> Glycerone phosphate + FADH2 (R00848, EC 1.1.5.3). Catalysed by glycerol-3-phosphate dehydrogenase: GPD2 (136293561).
  Acylglycerone phosphate <=> O-Alkylglycerone phosphate. Acylglycerone phosphate + Long-chain alcohol <=> O-Alkylglycerone phosphate + Long-chain acid anion (R04311, EC 2.5.1.26). Catalysed by alkyldihydroxyacetonephosphate synthase: AGPS (136293278).
  1-Alkyl-2-acetyl-sn-glycerol <=> 2-Acetyl-1-alkyl-sn-glycero-3-phosphocholine. CDP-choline + 1-Alkyl-2-acetyl-sn-glycerol <=> CMP + 2-Acetyl-1-alkyl-sn-glycero-3-phosphocholine (R04321, EC 2.7.8.2). Catalysed by choline/ethanolamine phosphotransferase: CEPT1.
  2-Acetyl-1-alkyl-sn-glycero-3-phosphocholine <=> 1-Organyl-2-lyso-sn-glycero-3-phosphocholine. Acetyl-CoA + 1-Organyl-2-lyso-sn-glycero-3-phosphocholine <=> CoA + 2-Acetyl-1-alkyl-sn-glycero-3-phosphocholine (R03437, EC 2.3.1.67). Catalysed by lysophosphatidylcholine acyltransferase / lyso-PAF acetyltransferase: LPCAT1 (136290642), LPCAT2 (136295867).
  1-Organyl-2-lyso-sn-glycero-3-phosphocholine <=> 1-Radyl-2-acyl-sn-glycero-3-phosphocholine. Acyl-CoA + 1-Organyl-2-lyso-sn-glycero-3-phosphocholine <=> CoA + 1-Radyl-2-acyl-sn-glycero-3-phosphocholine (R03438, EC 2.3.1.23). Catalysed by lysophosphatidylcholine acyltransferase / lyso-PAF acetyltransferase: LPCAT1, LPCAT2.
  1-Organyl-2-lyso-sn-glycero-3-phosphocholine <=> 1-Radyl-2-acyl-sn-glycero-3-phosphocholine. 1-Radyl-2-acyl-sn-glycero-3-phosphocholine + H2O <=> 1-Organyl-2-lyso-sn-glycero-3-phosphocholine + Carboxylate (R07387, EC 3.1.1.4). Catalysed by secretory phospholipase A2: 136285847, PLA2G12A, PLA2G12B, PLA2G10, PLA2G1B, 136300563, 136300564; phospholipase B1, membrane-associated: PLB1; cytosolic phospholipase A2: PLA2G4A; calcium-independent phospholipase A2: PLA2G6.
  2-Acetyl-1-alkyl-sn-glycero-3-phosphocholine <=> 1-Organyl-2-lyso-sn-glycero-3-phosphocholine. 2-Acetyl-1-alkyl-sn-glycero-3-phosphocholine + H2O <=> 1-Organyl-2-lyso-sn-glycero-3-phosphocholine + Acetate (R04452, EC 3.1.1.47). Catalysed by platelet-activating factor acetylhydrolase IB subunit alpha: PAFAH1B1 (136299766); platelet-activating factor acetylhydrolase IB subunit beta/gamma: PAFAH1B2 (136300787).
  1,2-Diacyl-sn-glycerol <=> Phosphatidate. ATP + 1,2-Diacyl-sn-glycerol <=> ADP + Phosphatidate (R02240, EC 2.7.1.107). Catalysed by diacylglycerol kinase (ATP): DGKH (136285268), DGKQ (136288410), DGKI (136289752), DGKZ (136292375), 136295482, DGKD (136295499), DGKB (136296945), DGKE (136299304), 136300286.
  N-Acetyl-D-glucosamine 6-phosphate <=> D-Glucosamine 6-phosphate. N-Acetyl-D-glucosamine 6-phosphate + H2O <=> D-Glucosamine 6-phosphate + Acetate (R02059, EC 3.5.1.25). Catalysed by N-acetylglucosamine-6-phosphate deacetylase: AMDHD2 (136297662).
  cis-4-Hydroxy-D-proline <=> 1-Pyrroline-4-hydroxy-2-carboxylate. cis-4-Hydroxy-D-proline + Oxygen <=> 1-Pyrroline-4-hydroxy-2-carboxylate + Hydrogen peroxide (R04221, EC 1.4.3.3). Catalysed by D-amino-acid oxidase: DAO.
  3-(Methylthio)propanoate <=> 1,2-Dihydroxy-5-(methylthio)pent-1-en-3-one. 1,2-Dihydroxy-5-(methylthio)pent-1-en-3-one + Oxygen <=> 3-(Methylthio)propanoate + Formate + CO (R07363, EC 1.13.11.53). Catalysed by 1,2-dihydroxy-3-keto-5-methylthiopentene dioxygenase: ADI1.
  Phytic acid <=> 1-Diphosinositol pentakisphosphate. ATP + Phytic acid <=> ADP + 1-Diphosinositol pentakisphosphate (R05799, EC 2.7.4.24). Catalysed by inositol-hexakisphosphate/diphosphoinositol-pentakisphosphate 1-kinase: PPIP5K1 (136296668).
  1-Diphosinositol pentakisphosphate <=> 1D-myo-Inositol 1,5-bis(diphosphate) 2,3,4,6-tetrakisphosphate. ATP + 1-Diphosinositol pentakisphosphate <=> ADP + 1D-myo-Inositol 1,5-bis(diphosphate) 2,3,4,6-tetrakisphosphate (R10548, EC 2.7.4.21). Catalysed by inositol-hexakisphosphate 5-kinase: IP6K2 (136296235), IP6K1 (136296266).
  Phytic acid <=> 5-PP-InsP5. ATP + Phytic acid <=> ADP + 5-PP-InsP5 (R09087, EC 2.7.4.21). Catalysed by inositol-hexakisphosphate 5-kinase: IP6K2, IP6K1.
  5-PP-InsP5 <=> 1D-myo-Inositol 1,5-bis(diphosphate) 2,3,4,6-tetrakisphosphate. ATP + 5-PP-InsP5 <=> ADP + 1D-myo-Inositol 1,5-bis(diphosphate) 2,3,4,6-tetrakisphosphate (R08964, EC 2.7.4.24). Catalysed by inositol-hexakisphosphate/diphosphoinositol-pentakisphosphate 1-kinase: PPIP5K1.
  Calcidiol <=> Secalciferol. Calcidiol + 2 Reduced adrenal ferredoxin + 2 H+ + Oxygen <=> Secalciferol + 2 Oxidized adrenal ferredoxin + H2O (R09516, EC 1.14.15.16). Catalysed by vitamin D3 24-hydroxylase: CYP24A1 (136298251).
  Calcitriol <=> Calcitetrol. Calcitriol + 2 Reduced adrenal ferredoxin + 2 H+ + Oxygen <=> Calcitetrol + 2 Oxidized adrenal ferredoxin + H2O (R09515, EC 1.14.15.16). Catalysed by vitamin D3 24-hydroxylase: CYP24A1.
  1-Acylglycerol <=> 1-Acyl-sn-glycerol 3-phosphate. ATP + 1-Acylglycerol <=> ADP + 1-Acyl-sn-glycerol 3-phosphate (R02757, EC 2.7.1.94). Catalysed by acylglycerol kinase: AGK (136289745).
  1-Acylglycerol <=> 1,2-Diacyl-sn-glycerol. Acyl-CoA + 1-Acylglycerol <=> CoA + 1,2-Diacyl-sn-glycerol (R03755, EC 2.3.1.22). Catalysed by 2-acylglycerol O-acyltransferase 2: MOGAT2 (136305432); 2-acylglycerol O-acyltransferase 1: MOGAT1 (136294997).
  1-Acylglycerol <=> 1,2-Diacyl-sn-glycerol. 2,3-Dehydroacyl-CoA + 1-Acylglycerol <=> CoA + 1,2-Diacyl-sn-glycerol (R03756, EC 2.3.1.22). Catalysed by 2-acylglycerol O-acyltransferase 2: MOGAT2; 2-acylglycerol O-acyltransferase 1: MOGAT1.
  Lactosylceramide <=> Globotriaosylceramide. H2O + Globotriaosylceramide <=> D-Galactose + Lactosylceramide (R05961, EC 3.2.1.22). Catalysed by alpha-galactosidase: GLA.
  Galactosylgloboside <=> Monosialylgalactosylgloboside. CMP-N-acetylneuraminate + Galactosylgloboside <=> CMP + Monosialylgalactosylgloboside (R05967, EC 2.4.3.2). Catalysed by beta-galactoside alpha-2,3-sialyltransferase (sialyltransferase 4A): ST3GAL1; beta-galactoside alpha-2,3-sialyltransferase (sialyltransferase 4B): ST3GAL2.
  Monosialylgalactosylgloboside <=> V3(NeuAc)2-Gb5Cer. Monosialylgalactosylgloboside + CMP-N-acetylneuraminate <=> V3(NeuAc)2-Gb5Cer + CMP (R13175, EC 2.4.3.8). Catalysed by alpha-N-acetylneuraminate alpha-2,8-sialyltransferase (sialyltransferase 8A): ST8SIA1.
  GM1 <=> GD1a. CMP-N-acetylneuraminate + GM1 <=> CMP + GD1a (R05942, EC 2.4.3.2). Catalysed by beta-galactoside alpha-2,3-sialyltransferase (sialyltransferase 4A): ST3GAL1; beta-galactoside alpha-2,3-sialyltransferase (sialyltransferase 4B): ST3GAL2.
  GM2 <=> GM1. GM1 + H2O <=> GM2 + D-Galactose (R06010, EC 3.2.1.23). Catalysed by beta-galactosidase: GLB1.
  GD1b <=> GT1b. CMP-N-acetylneuraminate + GD1b <=> CMP + GT1b (R05949, EC 2.4.3.2). Catalysed by beta-galactoside alpha-2,3-sialyltransferase (sialyltransferase 4A): ST3GAL1; beta-galactoside alpha-2,3-sialyltransferase (sialyltransferase 4B): ST3GAL2.
  Phosphatidylethanolamine <=> Phosphatidate. Phosphatidylethanolamine + H2O <=> Ethanolamine + Phosphatidate (R02051, EC 3.1.4.4). Catalysed by phospholipase D1/2: PLD1; phospholipase D3/4: PLD4.
  Phosphatidylethanolamine <=> Phosphatidylserine. Phosphatidylethanolamine + L-Serine <=> Phosphatidylserine + Ethanolamine (R07376, EC 2.7.8.29). Catalysed by phosphatidylserine synthase 2: PTDSS2 (136292000).
  CDP-diacylglycerol <=> Phosphatidylglycerophosphate. CDP-diacylglycerol + sn-Glycerol 3-phosphate <=> CMP + Phosphatidylglycerophosphate (R01801, EC 2.7.8.5). Catalysed by CDP-diacylglycerol---glycerol-3-phosphate 3-phosphatidyltransferase: PGS1 (136298999).
  CDP-diacylglycerol + Phosphatidylglycerol <=> Cardiolipin. Phosphatidylglycerol + CDP-diacylglycerol <=> Cardiolipin + CMP (R02030, EC 2.7.8.41). Catalysed by cardiolipin synthase (CMP-forming): CRLS1 (136286286).
  D-Glucose 6-phosphate <=> D-Glucose. ATP + D-Glucose <=> ADP + D-Glucose 6-phosphate (R00299, EC 2.7.1.2). Catalysed by glucokinase: GCK.
  D-Glucose 6-phosphate <=> D-Glucose. D-Glucose 6-phosphate + H2O <=> D-Glucose + Orthophosphate (R00303, EC 3.1.3.9). Catalysed by glucose-6-phosphatase: G6PC2, G6PC3, G6PC1.
  D-Glucose 6-phosphate <=> D-Fructose 6-phosphate (R00771, EC 5.3.1.9). Catalysed by glucose-6-phosphate isomerase: GPI.
  D-Glucose 6-phosphate <=> 1D-myo-Inositol 3-phosphate (R07324, EC 5.5.1.4). Catalysed by myo-inositol-1-phosphate synthase: ISYNA1 (136302293).
  D-Ornithine <=> 5-Amino-2-oxopentanoic acid. D-Ornithine + H2O + Oxygen <=> 5-Amino-2-oxopentanoic acid + Ammonia + Hydrogen peroxide (R02457, EC 1.4.3.3). Catalysed by D-amino-acid oxidase: DAO.
  Lactosylceramide <=> Glucosylceramide. Lactosylceramide + H2O <=> Glucosylceramide + D-Galactose (R03355, EC 3.2.1.23). Catalysed by beta-galactosidase: GLB1.
  Asialo-GM1 <=> GM1b. CMP-N-acetylneuraminate + Asialo-GM1 <=> CMP + GM1b (R05957, EC 2.4.3.2). Catalysed by beta-galactoside alpha-2,3-sialyltransferase (sialyltransferase 4A): ST3GAL1; beta-galactoside alpha-2,3-sialyltransferase (sialyltransferase 4B): ST3GAL2.
  Lactosylceramide <=> Lactosylceramide sulfate. 3'-Phosphoadenylyl sulfate + Lactosylceramide <=> Adenosine 3',5'-bisphosphate + Lactosylceramide sulfate (R12960, EC 2.8.2.11). Catalysed by galactosylceramide sulfotransferase: GAL3ST1.
  Lactosylceramide <=> Lactosylceramide sulfate. Lactosylceramide sulfate + H2O <=> Lactosylceramide + Sulfate (R12961, EC 3.1.6.8). Catalysed by arylsulfatase A: ARSA.
  Glutathione <=> Cys-Gly. Glutathione + H2O <=> Cys-Gly + L-Glutamate (R00494, EC 3.4.19.13). Catalysed by gamma-glutamyltranspeptidase / glutathione hydrolase: GGT7 (136298285); gamma-glutamyltranspeptidase / glutathione hydrolase / leukotriene-C4 hydrolase: GGT1 (136298776), GGT5 (136298842).
  Cys-Gly <=> Glycine + L-Cysteine. Cys-Gly + H2O <=> L-Cysteine + Glycine (R00899, EC 3.4.11.2). Catalysed by aminopeptidase N: ANPEP (136296812).
  Glutathione <=> (5-L-Glutamyl)-L-amino acid. Glutathione + L-Amino acid <=> Cys-Gly + (5-L-Glutamyl)-L-amino acid (R01262, EC 2.3.2.2). Catalysed by gamma-glutamyltranspeptidase / glutathione hydrolase: GGT7; gamma-glutamyltranspeptidase / glutathione hydrolase / leukotriene-C4 hydrolase: GGT1, GGT5.
  (5-L-Glutamyl)-L-amino acid <=> 5-Oxoproline. (5-L-Glutamyl)-L-amino acid <=> 5-Oxoproline + L-Amino acid (R03749, EC 4.3.2.9). Catalysed by gamma-glutamylcyclotransferase: GGCT.
  Glutathione <=> R-S-Glutathione. RX + Glutathione <=> Halide + R-S-Glutathione (R03522, EC 2.5.1.18). Catalysed by prostaglandin-H2 D-isomerase / glutathione transferase: HPGDS (136291366); glutathione S-transferase kappa 1: GSTK1 (136284912); glutathione transferase: LANCL1 (136293110).
  R-S-Glutathione <=> R-S-Cysteinylglycine. R-S-Glutathione + H2O <=> R-S-Cysteinylglycine + L-Glutamate (R03916, EC 2.3.2.2). Catalysed by gamma-glutamyltranspeptidase / glutathione hydrolase: GGT7; gamma-glutamyltranspeptidase / glutathione hydrolase / leukotriene-C4 hydrolase: GGT1, GGT5.
  R-S-Cysteinylglycine <=> S-Substituted L-cysteine. R-S-Cysteinylglycine + H2O <=> S-Substituted L-cysteine + Glycine (R04951, EC 3.4.11.2). Catalysed by aminopeptidase N: ANPEP.
  S-Substituted L-cysteine <=> S-Substituted N-acetyl-L-cysteine. Acetyl-CoA + S-Substituted L-cysteine <=> CoA + S-Substituted N-acetyl-L-cysteine (R04950, EC 2.3.1.80). Catalysed by N-acetyltransferase 8: NAT8 (136290841).
  Glutathione disulfide <=> Glutathione. 2 Glutathione + NADP+ <=> Glutathione disulfide + NADPH + H+ (R00115, EC 1.8.1.7). Catalysed by glutathione reductase (NADPH): GSR (136290413).
  Glutathione <=> 5-Oxoproline + Cys-Gly. Glutathione <=> Cys-Gly + 5-Oxoproline (R11861, EC 4.3.2.7). Catalysed by glutathione-specific gamma-glutamylcyclotransferase: CHAC2 (136286415), CHAC1 (136292394).
  Glutathione disulfide <=> Glutathione. Hydrogen peroxide + 2 Glutathione <=> Glutathione disulfide + 2 H2O (R00274, EC 1.11.1.9). Catalysed by glutathione peroxidase: GPX8 (136288241), GPX2 (136291933), GPX7 (136294762), GPX1 (136296460).
  Glutathione disulfide <=> Glutathione. Insulin + 2 Glutathione <=> Reduced insulin + Glutathione disulfide (R02824, EC 1.8.4.2). Catalysed by protein-disulfide reductase (glutathione): TXNDC12 (136294757).
